AGORA2 Staphylococcus aureus subsp aureus 21269: Nucleotide interconversion
Organism: Staphylococcus aureus subsp aureus 21269
67 reactions and 30 genes.

1. 2,3-Cyclic UMP 3-nucleotidohydrolase, EC 3.1.4.16
   2,3-cyclic UMP(1-) + Water -> 3-UMP(2-) + proton  (cytosol)
   Genes: SA21269_RS15835 or SA21269_RS05805
   MetaNetX MNXR34

2. 2,3-Cyclic CMP 3-nucleotidohydrolase, EC 3.1.4.16
   2,3-Cyclic CMP + Water -> 3-cmp + proton  (cytosol)
   Genes: SA21269_RS15835 or SA21269_RS05805
   MetaNetX MNXR35

3. 2,3-Cyclic AMP 3-nucleotidohydrolase, EC 3.1.4.16
   2,3-Cyclic AMP + Water -> 3-AMP(2-) + proton  (cytosol)
   Genes: SA21269_RS05805 or SA21269_RS15835
   MetaNetX MNXR36

4. 2,3-Cyclic GMP 3-nucleotidohydrolase, EC 3.1.4.16
   2,3-Cyclic GMP + Water -> 3-GMP + proton  (cytosol)
   Genes: SA21269_RS05805 or SA21269_RS15835
   MetaNetX MNXR37

5. Adenylate Kinase, EC 2.7.4.3
   AMP + ATP <-> 2 ADP  (cytosol)
   Genes: 904749.3.604_17.peg
   Rhea 12976; KEGG R00127; MetaNetX MNXR95450

6. adenylate kinase (Inorganic triphosphate), EC 2.7.4.3
   AMP + triphosphate(5-) <-> ADP + Diphosphate  (cytosol)
   Genes: SA21269_RS07020
   MetaNetX MNXR480

7. Adentylate Kinase (GTP), EC 2.7.4.10, 2.7.4.4
   AMP + GTP <-> ADP + GDP  (cytosol)
   Genes: 904749.3.604_17.peg
   MetaNetX MNXR95452

8. Adenylate Cyclase, EC 4.6.1.1
   ATP -> 3,5-cyclic AMP(1-) + Diphosphate  (cytosol)
   Genes: SA21269_RS05910 or SA21269_RS05910
   Rhea 15392; KEGG R00089; MetaNetX MNXR95444

9. ADPribose Diphosphatase, EC 3.6.1.13
   ADPribose + Water -> AMP + 2 proton + alpha-D-Ribose 5-phosphate  (cytosol)
   Genes: SA21269_RS16570
   MetaNetX MNXR95480

10. 3, 5-Bisphosphate Nucleotidase, EC 3.1.3.7, 3.1.3.97
   Water + adenosine 3,5-bismonophosphate(4-) -> AMP + hydrogenphosphate  (cytosol)
   Rhea 10043; KEGG R00188; MetaNetX MNXR96321

11. ATPcytidine 5-Phosphotransferase, EC 2.7.1.213, 2.7.1.48
   ATP + Cytidine -> ADP + CMP + proton  (cytosol)
   Genes: SA21269_RS17120
   Rhea 24677; KEGG R00513; MetaNetX MNXR97041

12. cytidine kinase (GTP), EC 2.7.1.213, 2.7.1.48
   Cytidine + GTP -> CMP + GDP + proton  (cytosol)
   Genes: SA21269_RS17120
   Rhea 28165; KEGG R00517; MetaNetX MNXR97042

13. Cytidylate Kinase (CMP), EC 2.7.4.14, 2.7.4.25
   ATP + CMP <-> ADP + CDP  (cytosol)
   Genes: SA21269_RS16410
   Rhea 11603; KEGG R00512; MetaNetX MNXR97047

14. adenylate kinase (CTP)
   AMP + CTP <-> ADP + CDP  (cytosol)
   Genes: 904749.3.604_17.peg

15. Nucleoside-Diphosphate Kinase (ATP:CDP), EC 2.7.4.6
   ATP + CDP <-> ADP + CTP  (cytosol)
   Genes: SA21269_RS16350
   Rhea 25240; KEGG R00570; MetaNetX MNXR101936

16. ribonucleoside-triphosphate reductase (CTP), EC 1.17.4.2
   CTP + Reduced thioredoxin -> dCTP + Water + Oxidized thioredoxin  (cytosol)
   Genes: SA21269_RS14805
   KEGG R02022; MetaNetX MNXR104076

17. adenylate kinase (dCTP)
   AMP + dCTP <-> ADP + dCDP  (cytosol)
   Genes: 904749.3.604_17.peg

18. Cytidylate Kinase (dCMP), EC 2.7.4.13, 2.7.4.14, 2.7.4.25
   ATP + dCMP <-> ADP + dCDP  (cytosol)
   Genes: SA21269_RS16410
   Rhea 25097; KEGG R01665; MetaNetX MNXR97053

19. Nucleoside-Diphosphate Kinase (ATP:dCDP), EC 2.7.4.6
   ATP + dCDP <-> ADP + dCTP  (cytosol)
   Genes: SA21269_RS16350
   Rhea 27681; KEGG R02326; MetaNetX MNXR101939

20. Ribonucleoside-Diphosphate Reductase (CDP), EC 1.17.4.1
   CDP + Reduced thioredoxin -> dCDP + Water + Oxidized thioredoxin  (cytosol)
   Genes: SA21269_RS12905 and SA21269_RS12900 and SA21269_RS12895
   KEGG R02024; MetaNetX MNXR104064

21. Deoxyuridine Kinase (ATP:Deoxyuridine), EC 2.7.1.145, 2.7.1.21
   ATP + Deoxyuridine -> ADP + dUMP + proton  (cytosol)
   Genes: SA21269_RS17765
   Rhea 28209; KEGG R02099; MetaNetX MNXR97817

22. Thymidylate Synthase, EC 2.1.1.45
   dUMP + 5,10-Methylenetetrahydrofolate -> 7,8-Dihydrofolate + dTMP  (cytosol)
   Genes: 904749.3.1597_20.peg
   KEGG R02101; MetaNetX MNXR104889

23. DTMP Kinase, EC 2.7.4.12, 2.7.4.13, 2.7.4.9
   ATP + dTMP -> ADP + dTDP  (cytosol)
   Genes: SA21269_RS08820
   Rhea 13520; KEGG R02094; MetaNetX MNXR97804

24. adenylate kinase (dTTP)
   AMP + dTTP <-> ADP + dTDP  (cytosol)
   Genes: 904749.3.604_17.peg

25. Nucleoside-Diphosphate Kinase (ATP:dTDP), EC 2.7.4.6
   ATP + dTDP <-> ADP + dTTP  (cytosol)
   Genes: SA21269_RS16350
   Rhea 27685; KEGG R02093; MetaNetX MNXR101937

26. Deoxyuridine Phosphorylase, EC 2.4.2.1, 2.4.2.2, 2.4.2.3, 2.4.2.4
   Deoxyuridine + hydrogenphosphate <-> 2-Deoxy-D-ribose 1-phosphate + uracil  (cytosol)
   Genes: (SA21269_RS15885 or SA21269_RS17870) or SA21269_RS17855
   Rhea 22827; KEGG R02484; MetaNetX MNXR97818

27. Inosine hydrolase, EC 3.2.2.8
   Water + Inosine -> Hypoxanthine + D-ribose  (cytosol)
   Genes: SA21269_RS04540
   MetaNetX MNXR69281

28. Nucleoside-Diphosphate Kinase (ATP:GDP), EC 2.7.4.6
   ATP + GDP <-> ADP + GTP  (cytosol)
   Genes: SA21269_RS16350
   Rhea 27689; KEGG R00330; MetaNetX MNXR96119

29. Nucleoside-Diphosphate Kinase (ATP:UDP), EC 2.7.4.6
   ATP + UDP <-> ADP + UTP  (cytosol)
   Genes: 904749.3.2406_16.peg
   Rhea 25101; KEGG R00156; MetaNetX MNXR101935

30. CTP Synthase (NH3), EC 6.3.4.2
   ATP + Ammonium + UTP -> ADP + CTP + 2 proton + hydrogenphosphate  (cytosol)
   Genes: SA21269_RS17805
   Rhea 16600; KEGG R00571; MetaNetX MNXR96944

31. UTPcytidine 5-phosphotransferase, EC 2.7.1.48
   Cytidine + UTP -> CMP + proton + UDP  (cytosol)
   Genes: SA21269_RS17120
   MetaNetX MNXR73672

32. ribonucleoside-triphosphate reductase (UTP), EC 1.17.4.2
   Reduced thioredoxin + UTP -> dUTP + Water + Oxidized thioredoxin  (cytosol)
   Genes: SA21269_RS14805
   KEGG R02023; MetaNetX MNXR104079

33. adenylate kinase (dUTP)
   AMP + dUTP <-> ADP + dUDP  (cytosol)
   Genes: 904749.3.604_17.peg

34. Nucleoside-Diphosphate Kinase (ATP:dUDP), EC 2.7.4.6
   ATP + dUDP <-> ADP + dUTP  (cytosol)
   Genes: SA21269_RS16350
   Rhea 28585; KEGG R02331; MetaNetX MNXR101938

35. Uridine triphosphate:AMP phosphotransferase, EC 2.7.4.10
   AMP + UTP <-> ADP + UDP  (cytosol)
   Genes: 904749.3.604_17.peg
   MetaNetX MNXR73615

36. 5-Nucleotidase (AMP), EC 3.1.3.5
   AMP + Water -> Adenosine + hydrogenphosphate  (cytosol)
   Genes: SA21269_RS16180
   Rhea 29378; KEGG R00183; MetaNetX MNXR102037

37. Purine-Nucleoside Phosphorylase (Adenosine), EC 2.4.2.1
   Adenosine + hydrogenphosphate <-> Adenine + alpha-D-Ribose 1-phosphate  (cytosol)
   Genes: SA21269_RS17870 or SA21269_RS15885
   Rhea 27645; KEGG R01561; MetaNetX MNXR103343

38. Purine-Nucleoside Phosphorylase (Xanthosine), EC 2.4.2.-, 2.4.2.1
   hydrogenphosphate + xanthosine <-> alpha-D-Ribose 1-phosphate + Xanthine  (cytosol)
   Genes: SA21269_RS15885 or SA21269_RS17870
   Rhea 27641; KEGG R02297; MetaNetX MNXR103349

39. Ribonucleoside-Diphosphate Reductase (ADP), EC 1.17.4.1
   ADP + Reduced thioredoxin -> dADP + Water + Oxidized thioredoxin  (cytosol)
   Genes: SA21269_RS12900 and SA21269_RS12895 and SA21269_RS12905
   KEGG R02017; MetaNetX MNXR104060

40. adenylate kinase (dATP)
   AMP + dATP <-> ADP + dADP  (cytosol)
   Genes: 904749.3.604_17.peg

41. guanylate kinase (GMPdATP), EC 2.7.4.8
   dATP + GMP <-> dADP + GDP  (cytosol)
   Genes: SA21269_RS06845
   MetaNetX MNXR69139

42. Nucleoside-Diphosphate Kinase (ATP:dADP), EC 2.7.4.6
   ATP + dADP <-> ADP + dATP  (cytosol)
   Genes: SA21269_RS16350
   Rhea 27677; KEGG R01137; MetaNetX MNXR101940

43. ATP:AMP Phosphotransferase Ec:2.7.4.11
   ATP + dAMP(2-) <-> ADP + dADP  (cytosol)
   Genes: SA21269_RS07020
   MetaNetX MNXR68634

44. Ribonucleoside-Diphosphate Reductase (GDP), EC 1.17.4.1
   GDP + Reduced thioredoxin -> dGDP + Water + Oxidized thioredoxin  (cytosol)
   Genes: SA21269_RS12905 and SA21269_RS12895 and SA21269_RS12900
   KEGG R02019; MetaNetX MNXR104062

45. adenylate kinase (dGTP)
   AMP + dGTP <-> ADP + dGDP  (cytosol)
   Genes: 904749.3.604_17.peg

46. Deoxyguanylate Kinase (dGMP:ATP), EC 2.7.4.12, 2.7.4.13, 2.7.4.8
   ATP + dGMP <-> ADP + dGDP  (cytosol)
   Genes: SA21269_RS06845
   Rhea 12700; KEGG R02090; MetaNetX MNXR97320

47. Nucleoside-Diphosphate Kinase (ATP:dGDP), EC 2.7.4.6
   ATP + dGDP <-> ADP + dGTP  (cytosol)
   Genes: SA21269_RS16350
   Rhea 27693; KEGG R01857; MetaNetX MNXR96118

48. Ribonucleoside-Diphosphate Reductase (UDP), EC 1.17.4.1
   Reduced thioredoxin + UDP -> dUDP + Water + Oxidized thioredoxin  (cytosol)
   Genes: SA21269_RS12905 and SA21269_RS12895 and SA21269_RS12900
   KEGG R02018; MetaNetX MNXR104066

49. ribonucleoside-triphosphate reductase (ATP), EC 1.17.4.2
   ATP + Reduced thioredoxin -> dATP + Water + Oxidized thioredoxin  (cytosol)
   Genes: SA21269_RS14805
   KEGG R02014; MetaNetX MNXR104070

50. ribonucleoside-triphosphate reductase (GTP), EC 1.17.4.2
   GTP + Reduced thioredoxin -> dGTP + Water + Oxidized thioredoxin  (cytosol)
   Genes: SA21269_RS14805
   KEGG R02020; MetaNetX MNXR104073

51. Thymidine Kinase (ATP:Thymidine), EC 2.7.1.145, 2.7.1.21
   ATP + Thymidine -> ADP + dTMP + proton  (cytosol)
   Genes: SA21269_RS17765
   KEGG R01567; MetaNetX MNXR104885

52. uridylate kinase (UMP), EC 2.7.4.22
   ATP + UMP -> ADP + UDP  (cytosol)

53. Adenylosuccinate Synthase, EC 6.3.4.4
   L-aspartate + GTP + IMP -> N6-(1,2-Dicarboxyethyl)-AMP + GDP + 2 proton + hydrogenphosphate  (cytosol)
   Genes: 904749.3.2379.peg
   Rhea 15756; KEGG R01135; MetaNetX MNXR95495

54. ITPcytidine 5-phosphotransferase, EC 2.7.4.14
   Cytidine + ITP(3-) -> CMP + proton + IDP(3-)  (cytosol)
   Genes: SA21269_RS16410
   MetaNetX MNXR73711

55. Nucleoside-Diphosphate Kinase (ATP:IDP), EC 2.7.4.6
   ATP + IDP(3-) <-> ADP + ITP(3-)  (cytosol)
   Genes: SA21269_RS16350
   Rhea 30350; KEGG R00722; MetaNetX MNXR101941

56. Deoxyadenosine Kinase, EC 2.7.1.145, 2.7.1.74, 2.7.1.76
   ATP + 2-deoxyadenosine -> ADP + dAMP(2-) + proton  (cytosol)
   Genes: (SA21269_RS03875 or SA21269_RS03880) and (SA21269_RS03880 or SA21269_RS03875)
   Rhea 23455; KEGG R02089; MetaNetX MNXR97079

57. 5-Nucleotidase (dAMP), EC 3.1.3.5, 3.1.3.89
   dAMP(2-) + Water -> 2-deoxyadenosine + hydrogenphosphate  (cytosol)
   Genes: SA21269_RS16180
   Rhea 29374; KEGG R02088; MetaNetX MNXR102036

58. Guanylate Kinase (GMP:ATP), EC 2.7.4.8
   ATP + GMP <-> ADP + GDP  (cytosol)
   Genes: SA21269_RS06845
   Rhea 20783; KEGG R00332; MetaNetX MNXR100144

59. GMP Reductase, EC 1.7.1.7
   GMP + 2 proton + Nicotinamide adenine dinucleotide phosphate - reduced -> IMP + Nicotinamide adenine dinucleotide phosphate + Ammonium  (cytosol)
   Genes: 904749.3.1505.peg
   Rhea 17188; KEGG R01134; MetaNetX MNXR100382

60. IMP Dehydrogenase, EC 1.1.1.205
   Water + IMP + Nicotinamide adenine dinucleotide -> proton + Nicotinamide adenine dinucleotide - reduced + Xanthosine 5-phosphate  (cytosol)
   Genes: SA21269_RS17355
   Rhea 11711; KEGG R01130; MetaNetX MNXR100830

61. GMP Synthase, EC 6.3.5.2
   ATP + L-glutamine + Water + Xanthosine 5-phosphate -> AMP + L-glutamate + GMP + 2 proton + Diphosphate  (cytosol)
   Genes: 904749.3.2601_17.peg
   Rhea 11683; KEGG R01231; MetaNetX MNXR100384

62. 5-Nucleotidase (GMP), EC 3.1.3.5
   GMP + Water -> Guanosine + hydrogenphosphate  (cytosol)
   Genes: SA21269_RS16180
   Rhea 27717; KEGG R01227; MetaNetX MNXR100381

63. Guanosine ribohydrolase, EC 3.2.2.1
   Guanosine + Water -> Guanine + D-ribose  (cytosol)
   Genes: SA21269_RS04540
   MetaNetX MNXR69180

64. 5-Nucleotidase (XMP), EC 3.1.3.5
   Water + Xanthosine 5-phosphate -> hydrogenphosphate + xanthosine  (cytosol)
   Genes: SA21269_RS16180
   Rhea 28533; KEGG R02719; MetaNetX MNXR102029

65. Xanthosine hydrolase, EC 3.2.2.8
   Water + xanthosine -> D-ribose + Xanthine  (cytosol)
   Genes: SA21269_RS04540
   MetaNetX MNXR70077

66. 5-Nucleotidase (dGMP), EC 3.1.3.5, 3.1.3.89
   dGMP + Water -> Deoxyguanosine + hydrogenphosphate  (cytosol)
   Genes: SA21269_RS16180
   Rhea 29382; KEGG R01968; MetaNetX MNXR102038

67. ATP:Deoxyguanosine 5-Phosphotransferase, EC 2.7.1.113
   ATP + Deoxyguanosine -> ADP + dGMP + proton  (cytosol)
   Genes: (SA21269_RS03880 or SA21269_RS03875) and (SA21269_RS03875 or SA21269_RS03880)
   MetaNetX MNXR1527